Nitrogen metabolism in Methanosphaerula palustris (strain ATCC BAA-1556 / DSM 19958 / E1-9c)
Subsystem of Path2Models BMID000000141728, a genome-scale metabolic model of Methanosphaerula palustris (strain ATCC BAA-1556 / DSM 19958 / E1-9c). It holds 12 reactions and 34 genes.
The model assigns no subsystems; reactions are grouped by the KEGG pathway of their KEGG reaction, so a group may be only a fragment of its pathway. Arrows are two-way because the pipeline did not curate directions.

1. L-Glutamate:ammonia ligase (ADP-forming), EC 6.3.1.2
   H(+) + L-glutamine zwitterion + ADP + phosphate <-> NH4(+) + ATP + L-glutamate  (intracellular)
   Genes: glnA or MetaCyc_GI2F_2779_MONOMER

2. L-Glutamate:NADP+ oxidoreductase (transaminating), EC 1.4.1.13
   H(+) + 2-oxoglutarate + L-glutamine zwitterion + NADPH <-> NADP(+) + 2 L-glutamate  (intracellular)
   Genes: gltA or MPAL_RS02140 or MPAL_RS12035 or asnB or MPAL_RS06495 or MetaCyc_GI2F_1876_MONOMER or MetaCyc_GI2F_2777_MONOMER

3. L-glutamate:NAD+ oxidoreductase (transaminating), EC 1.4.1.14
   H(+) + NADH(2-) + 2-oxoglutarate + L-glutamine zwitterion <-> NAD(+) + 2 L-glutamate  (intracellular)
   Genes: gltA or MPAL_RS02140 or MPAL_RS12035 or asnB or MPAL_RS06495 or MetaCyc_GI2F_1876_MONOMER

4. L-glutamate:NAD+ oxidoreductase (deaminating), EC 1.4.1.2, 1.4.1.3, 1.4.1.4
   H2O + NAD(+) + L-glutamate <-> H(+) + NADH(2-) + NH4(+) + 2-oxoglutarate  (intracellular)
   Genes: MPAL_RS02140 or gltA or MPAL_RS12035

5. L-Glutamate:NADP+ oxidoreductase (deaminating), EC 1.4.1.13, 1.4.1.2, 1.4.1.3, 1.4.1.4
   H2O + NADP(+) + L-glutamate <-> H(+) + NH4(+) + 2-oxoglutarate + NADPH  (intracellular)
   Genes: MPAL_RS02140 or gltA or MPAL_RS12035 or MetaCyc_GI2F_1876_MONOMER or MetaCyc_GI2F_2777_MONOMER

6. L-glutamate:ferredoxin oxidoreductase (transaminating), EC 1.4.7.1
   2 H(+) + 2 reduced ferredoxin + 2-oxoglutarate + L-glutamine zwitterion <-> 2 oxidized ferredoxin + 2 L-glutamate  (intracellular)
   Genes: MetaCyc_GI2F_1262_MONOMER or MetaCyc_GI2F_1876_MONOMER

7. reduced ferredoxin:dinitrogen oxidoreductase (ATP-hydrolysing), EC 1.18.6.1
   8 H(+) + 8 reduced ferredoxin + 16 H2O + 16 ATP + dinitrogen <-> 2 NH4(+) + 8 oxidized ferredoxin + 16 ADP + 16 phosphate + H2  (intracellular)
   Genes: MPAL_RS00480 or MPAL_RS00485 or MPAL_RS00490 or cfbC or nifK or nifD or nifH or MetaCyc_GI2F_239_MONOMER or MetaCyc_GI2F_240_MONOMER or MetaCyc_GI2F_94_MONOMER or MetaCyc_GI2F_95_MONOMER or MetaCyc_GI2F_96_MONOMER or MetaCyc_GI2F_241_MONOMER or MetaCyc_GI2F_567_MONOMER or MetaCyc_GI2F_568_MONOMER or MetaCyc_GI2F_569_MONOMER or MetaCyc_GI2F_570_MONOMER or MetaCyc_GI2F_573_MONOMER

8. Reduced flavodoxin:dinitrogen oxidoreductase (ATP-hydrolysing), EC 1.19.6.1
   H2O + ATP + 6 a reduced flavodoxin + dinitrogen <-> 2 NH4(+) + 6 an oxidized flavodoxin + ADP + phosphate  (intracellular)
   Genes: MPAL_RS00480 or MPAL_RS00485 or MPAL_RS00490 or cfbC or nifK or nifD or nifH

9. Carbon-dioxide:ammonia ligase (ADP-forming,carbamate-phosphorylating), EC 6.3.4.16
   3 H(+) + carbamoyl phosphate(2-) + 2 ADP + phosphate <-> CO(2) + NH4(+) + H2O + 2 ATP  (intracellular)
   Genes: MetaCyc_GI2F_2377_MONOMER or MetaCyc_GI2F_2378_MONOMER

10. carbonate hydro-lyase (carbon-dioxide-forming), EC 1.6.5.4, 4.2.1.1
   H(+) + bicarbonate <-> CO(2) + H2O  (intracellular)
   Genes: MPAL_RS02550 or MetaCyc_GI2F_516_MONOMER

11. ammonia:NAD+ oxidoreductase, EC 1.7.1.10, 1.7.99.1
   2 H(+) + NADH(2-) + hydroxylamine <-> NH4(+) + H2O + NAD(+)  (intracellular)
   Genes: MetaCyc_GI2F_1673_MONOMER

12. Nitrile aminohydrolase, EC 3.5.5.1, 3.5.5.2, 3.5.5.5, 3.5.5.7
   2 H2O + a nitrile <-> NH4(+) + fatty acid anion  (intracellular)
   Genes: MetaCyc_GI2F_1597_MONOMER